One subsystem of 679192.3 (emmamglass/ProbioticsAndWomensHealth), a genome-scale metabolic model of Bulleidia extructa W1219: 4 reactions and 4 genes.
The model file names no subsystems; reactions are grouped by the subsystem or pathway that their identifiers have in BiGG, VMH, KEGG or MetaCyc, so a group may be only a fragment of its pathway.
The model names genes by KEGG entries, such as vei:Veis_0353. These are probably homologs, not this organism's own genes.

reaction | equation | compartment | EC | gene rule | PMID
Indole Acetamide Hydrolase | Indole-3-acetamide + H2O -> Indoleacetate + NH3 | cytosol | 3.5.1.4 | vei:Veis_0353 or lagg:B0E33_10030 | -
Indole-3-acetaldehyde:NAD+ oxidoreductase | Indoleacetaldehyde + H2O + NAD <-> NADH + 2 H+ + Indoleacetate | cytosol | 1.2.1.3 | cct:CC1_34210 | -
2-Aminomuconate Aminohydrolase | o-Aminomuconate + H2O -> 4-Oxalocrotonate + NH3 | cytosol | 3.5.99.5 | bcj:BCAM2131 | -
5-Hydroxyindoleacetaldehyde:NAD+ oxidoreductase | 5-Hydroxyindoleacetaldehyde + H2O + NAD <-> 5-Hydroxyindoleacetate + NADH + 2 H+ | cytosol | 1.2.1.3 | cct:CC1_34210 | -

Subsystem: Tryptophan metabolism